One subsystem of AGORA2 Escherichia coli KTE42, a genome-scale metabolic model of Escherichia coli KTE42, version 2.01: 27 reactions and 19 genes.

reaction | equation | compartment | EC | gene rule | PMID
oxidoreductase | 2-Octaprenyl-3-methyl-6-methoxy-1,4-benzoquinone + NADPH + O2 → H2O + NADP+ + 2-Octaprenyl-3-methyl-5-hydroxy-6-methoxy-1,4-benzoquinone | cytosol | 1.14.13.- | 1169359.3.1463_16.peg | -
3-demethylubiquinone-9 3-o-methyltransferase | S-Adenosyl-L-methionine + 2-Octaprenyl-3-methyl-5-hydroxy-6-methoxy-1,4-benzoquinone ⇌ S-Adenosyl-L-homocysteine + Ubiquinone-8 | cytosol | 2.1.1.64 | 1169359.3.3090_11.peg or 1169359.3.3090_11.peg | -
S-adenosylmethione,2-demthylmenaquinone methyltransferase (menaquinone 7) | S-Adenosyl-L-homocysteine + Menaquinol 7 + NADP+ → 2-Demethylmenaquinone 7 + S-Adenosyl-L-methionine + NADPH | cytosol | - | - | -
1,4-dihydroxy-2-naphthoate polyprenyltransferase | 2-Demethylmenaquinone 7 + CO2 + NADH + Diphosphate → 1,4-Dihydroxy-2-naphthoate + all-trans-Heptaprenyl diphosphate + NAD+ | cytosol | 2.5.1.74 | - | -
1,4-dihydroxy-2-naphthoate octaprenyltransferase | 1,4-Dihydroxy-2-naphthoate + all-trans-Octaprenyl diphosphate → 2-Demethylmenaquinone 8 + CO2 + H+ + Diphosphate | cytosol | - | 1169359.3.236.peg | -
S-adenosylmethione:2-demthylmenaquinone methyltransferase (menaquinone 8) | 2-Demethylmenaquinone 8 + S-Adenosyl-L-methionine ⇌ S-Adenosyl-L-homocysteine + H+ + Menaquinone 8 | cytosol | - | 1169359.3.4722.peg | -
1,4-dihydroxy-2-naphthoate octaprenyltransferase | 1,4-Dihydroxy-2-naphthoate + H+ + all-trans-Octaprenyl diphosphate → 2-Demethylmenaquinol 8 + CO2 + Diphosphate | cytosol | 2.5.1.74 | - | -
S-adenosylmethione:2-demthylmenaquinole methyltransferase (menaquinone 8) | 2-Demethylmenaquinol 8 + S-Adenosyl-L-methionine → S-Adenosyl-L-homocysteine + H+ + Menaquinol 8 | cytosol | 2.1.1.163 | - | -
3-Dimethylubiquinonol 3-methyltransferase | 2-Octaprenyl-3-methyl-5-hydroxy-6-methoxy-1,4-benzoquinol + S-Adenosyl-L-methionine → S-Adenosyl-L-homocysteine + H+ + Ubiquinol-8 | cytosol | 2.1.1.64 | - | -
2-octaprenyl-6-hydroxyphenol methylase | 2-Octaprenyl-6-hydroxyphenol + S-Adenosyl-L-methionine → 2-Octaprenyl-6-methoxyphenol + S-Adenosyl-L-homocysteine + H+ | cytosol | 2.1.1.222, 2.1.1.64 | 1169359.3.3090_11.peg or 1169359.3.3090_11.peg | -
2-octaprenyl-6-methoxyphenol hydroxylase | 2-Octaprenyl-6-methoxyphenol + O2 → 2-Octaprenyl-6-methoxy-1,4-benzoquinone + H2O | cytosol | 1.14.13.- | 1169359.3.3756.peg | -
2-octaprenyl-6-methoxyphenol hydroxylase (anaerobic) | 2-Octaprenyl-6-methoxyphenol + 2 ATP + 3 H2O + NAD+ → 2-Octaprenyl-6-methoxy-1,4-benzoquinol + 2 ADP + 3 H+ + NADH + 2 phosphate | cytosol | 1.14.13.- | - | -
2-Octaprenyl-6-methoxy-benzoquinol methylase | 2-Octaprenyl-6-methoxy-1,4-benzoquinol + S-Adenosyl-L-methionine → 2-Octaprenyl-3-methyl-6-methoxy- 1,4-benzoquinol + S-Adenosyl-L-homocysteine + H+ | cytosol | 2.1.1.201 | - | -
2-Octaprenyl-3-methyl-6-methoxy-1,4-benzoquinol hydroxylase (anaerobic) | 2-Octaprenyl-3-methyl-6-methoxy- 1,4-benzoquinol + 2 ATP + 3 H2O + NAD+ → 2-Octaprenyl-3-methyl-5-hydroxy-6-methoxy-1,4-benzoquinol + 2 ADP + 3 H+ + NADH + 2 phosphate | cytosol | 1.14.13.- | - | -
Chorismate pyruvate lyase | chorismate → 4-hydroxybenzoate + Pyruvate | cytosol | 4.1.3.40 | 1169359.3.349_1.peg | -
Hydroxybenzoate octaprenyltransferase | 4-hydroxybenzoate + all-trans-Octaprenyl diphosphate → 3-Octaprenyl-4-hydroxybenzoate + Diphosphate | cytosol | 2.5.1.39 | 1169359.3.350_4.peg | -
Octaprenyl-hydroxybenzoate decarboxylase | 3-Octaprenyl-4-hydroxybenzoate + H+ → 2-Octaprenylphenol + CO2 | cytosol | 4.1.1.- | 1169359.3.4730_6.peg | -
2-Octaprenylphenol hydroxylase (anaerobic) | 2-Octaprenylphenol + 2 ATP + 3 H2O + NAD+ → 2-Octaprenyl-6-hydroxyphenol + 2 ADP + 3 H+ + NADH + 2 phosphate | cytosol | - | - | -
2 succinyl 6 hydroxy 2 4 cyclohexadiene 1 carboxylate synthase | 2-Oxoglutarate + H+ + Isochorismate ⇌ 2-Succinyl-6-hydroxy-2,4-cyclohexadiene-1-carboxylate + CO2 + Pyruvate | cytosol | 4.2.99.20, 2.2.1.9 | - | -
O-succinylbenzoate-CoA synthase | 2-Succinyl-6-hydroxy-2,4-cyclohexadiene-1-carboxylate → H2O + o-Succinylbenzoate | cytosol | 4.2.1.- | 1169359.3.3124.peg | -
o-succinylbenzoate-CoA ligase | ATP + CoA + o-Succinylbenzoate → AMP + Diphosphate + O-Succinylbenzoyl-CoA | cytosol | 6.2.1.26 | 1169359.3.3123.peg | -
1,4-dihydroxy-2-naphthoyl-CoA synthase | H+ + O-Succinylbenzoyl-CoA → 1,4-Dihydroxy-2-naphthoyl-CoA + H2O | cytosol | - | WGE_RS07685 or (WGE_RS19420 or WP_000102863.1) | -
1,4-dihydroxy-2-naphthoyl-CoA hydrolase | 1,4-Dihydroxy-2-naphthoyl-CoA + H2O → CoA + 1,4-Dihydroxy-2-naphthoate + H+ | cytosol | - | 1169359.3.2500.peg | -
naphthoate synthase | O-Succinylbenzoyl-CoA → CoA + 1,4-Dihydroxy-2-naphthoate | cytosol | 4.1.3.36 | 1169359.3.3125.peg | -
isochorismate synthase | chorismate ⇌ Isochorismate | cytosol | 5.4.99.6 | 1169359.3.1388.peg or 1169359.3.3128.peg | -
2-succinyl-5-enolpyruvyl-6-hydroxy-3-cyclohexene-1-carboxylic-acid synthase | 2-Oxoglutarate + H+ + Isochorismate → 2-Succinyl-5-enolpyruvyl-6-hydroxy-3-cyclohexene-1-carboxylate + CO2 | cytosol | 2.2.1.9 | 1169359.3.3127.peg | -
2-succinyl-6-hydroxy-2,4-cyclohexadiene-1-carboxylate synthase | 2-Succinyl-5-enolpyruvyl-6-hydroxy-3-cyclohexene-1-carboxylate → 2-Succinyl-6-hydroxy-2,4-cyclohexadiene-1-carboxylate + Pyruvate | cytosol | 4.2.99.20 | 1169359.3.3126.peg | -

Genes: 1169359.3.1463_16.peg, 1169359.3.3756.peg, 1169359.3.4722.peg, 1169359.3.349_1.peg, 1169359.3.236.peg, WGE_RS07685, WGE_RS19420, WP_000102863.1, 1169359.3.3090_11.peg, 1169359.3.350_4.peg, 1169359.3.1388.peg, 1169359.3.3128.peg, 1169359.3.2500.peg, 1169359.3.3125.peg, 1169359.3.4730_6.peg, 1169359.3.3127.peg, 1169359.3.3126.peg, 1169359.3.3123.peg, 1169359.3.3124.peg

Subsystem: Ubiquinone and other terpenoid-quinone biosynthesis